One subsystem of MD3_refined (SystemsBioinformatics/pub-data), a genome-scale metabolic model of Lactiplantibacillus plantarum WCFS1: 6 reactions and 4 genes.

1. Phosphatidate cytidylyltransferase
   0.01 1 2 diacyl sn glycerol 3 phosphate + CTP + H+ => 0.01 CDPdiacylglycerol B subtilis + Diphosphate  (cytosol)
   Genes: lp_2050

2. Di trans poly cis Decaprenyl diphosphateisopentenyl diphosphate undecaprenylcistransferase
   7 Isopentenyl diphosphate + Trans trans cis Geranylgeranyl pyrophosphate => Di trans poly cis Undecaprenyl diphosphate + 7 Diphosphate  (cytosol)
   Genes: lp_2051

3. Acyl CoA dehydrogenase  2 methylbutnoyl CoA, EC 1.3.99.2
   2 2-Methylbutanoyl-CoA + O2 => 2 Trans-2-Methylbut-2-enoyl-CoA + 2 H2O  (cytosol)
   Genes: lp_0163

4. Acyl CoA dehydrogenase  isobutyryl CoA, EC 1.3.99.2
   2 Isobutyryl-CoA + O2 => 2 2-Methylprop-2-enoyl-CoA + 2 H2O  (cytosol)
   Genes: lp_0163

5. 2-C-methyl-D-erythritol 4-phosphate cytidylyltransferase, EC 2.7.7.60
   2-C-methyl-D-erythritol 4-phosphate + CTP + H+ => 4-(cytidine 5'-diphospho)-2-C-methyl-D-erythritol + Diphosphate  (cytosol)
   Genes: lp_1816

6. Acyl-CoA dehydrogenase (butanoyl-CoA), EC 1.3.1.44, 1.3.99.2
   Crotonoyl-CoA + H+ + NADH <=> Butanoyl-CoA + NAD+  (cytosol)
   Genes: lp_0163

Genes: lp_2050, lp_2051, lp_0163, lp_1816

Subsystem: Lipids